981333.9 (emmamglass/ProbioticsAndWomensHealth): genome-scale metabolic model of Acinetobacter parvus DSM 16617 = CIP 108168
File 981333.9.sbml in the GitHub repository emmamglass/ProbioticsAndWomensHealth.

The model has 1125 reactions, 1234 metabolites and 861 genes. Metabolites by compartment: cytosol 1186, extracellular 48.
The model file names no subsystems; reactions are grouped by the subsystem or pathway that their identifiers have in BiGG, VMH, KEGG or MetaCyc, so a group may be only a fragment of its pathway.

Subsystems (reactions, genes):
- Reactions with no subsystem: 86, 123
- Purine metabolism: 71, 91
- Exchange and demand reactions: 49, 0
- Pyrimidine metabolism: 47, 48
- Fatty acid biosynthesis: 42, 19
- Transport: 42, 0
- Porphyrin and chlorophyll metabolism: 30, 33
- Cysteine and methionine metabolism: 26, 27
- Arginine and proline metabolism: 23, 28
- Glycine, serine and threonine metabolism: 22, 26
- Glycerophospholipid metabolism: 22, 16
- Glycolysis / Gluconeogenesis: 21, 37
- Ubiquinone and other terpenoid-quinone biosynthesis: 21, 22
- Phenylalanine metabolism: 20, 27
- Metabolism of xenobiotics by cytochrome P450: 20, 18
- Fatty acid elongation: 19, 10
- Phenylalanine, tyrosine and tryptophan biosynthesis: 18, 20
- Valine, leucine and isoleucine biosynthesis: 17, 12
- Folate biosynthesis: 16, 16
- One carbon pool by folate: 15, 13
- Alanine, aspartate and glutamate metabolism: 15, 20
- Nicotinate and nicotinamide metabolism: 15, 25
- Pentose phosphate pathway: 14, 16
- Pantothenate and CoA biosynthesis: 14, 14
- Valine, leucine and isoleucine degradation: 12, 20
- Lipopolysaccharide biosynthesis: 12, 17
- Citrate cycle (TCA cycle): 12, 17
- Amino sugar and nucleotide sugar metabolism: 12, 12
- Glutathione metabolism: 11, 14
- Fatty Acid Degradation: 11, 31
- Lysine biosynthesis: 11, 16
- Pyruvate metabolism: 11, 14
- Thiamine metabolism: 10, 13
- Glyoxylate and dicarboxylate metabolism: 10, 18
- Tryptophan metabolism: 10, 16
- Riboflavin metabolism: 10, 9
- Methane metabolism: 10, 14
- Chlorocyclohexane and chlorobenzene degradation: 10, 5
- Histidine metabolism: 10, 11
- Terpenoid backbone biosynthesis: 10, 9
- Vitamin B6 metabolism: 10, 8
- Limonene and pinene degradation: 9, 10
- Benzoate degradation: 9, 9
- Aminobenzoate degradation: 9, 10
- Propanoate metabolism: 9, 9
- Drug metabolism - other enzymes: 8, 8
- Starch and sucrose metabolism: 8, 8
- Glycerolipid metabolism: 8, 15
- Selenocompound metabolism: 7, 22
- Geraniol degradation: 7, 7
- Chloroalkane and chloroalkene degradation: 7, 15
- Fluorobenzoate degradation: 7, 4
- Fructose and mannose metabolism: 7, 8
- Biotin metabolism: 7, 7
- Glucosinolate biosynthesis: 7, 2
- Peptidoglycan biosynthesis: 6, 13
- Nitrogen metabolism: 5, 14
- beta-Alanine metabolism: 5, 17
- Drug metabolism - cytochrome P450: 5, 19
- Steroid biosynthesis: 5, 2
- Streptomycin biosynthesis: 5, 7
- Xylene degradation: 5, 2
- Sulfur metabolism: 5, 9
- Lysine degradation: 4, 4
- D-Glutamine and D-glutamate metabolism: 4, 7
- Caprolactam degradation: 4, 4
- Steroid hormone biosynthesis: 4, 1
- Biosynthesis of unsaturated fatty acids: 3, 9
- Tyrosine metabolism: 3, 12
- Retinol metabolism: 3, 10
- Nitrotoluene degradation: 3, 3
- fatty acid beta-oxidation II (peroxisome): 3, 9
- Taurine and hypotaurine metabolism: 3, 4
- Monoterpenoid biosynthesis: 3, 1
- Cyanoamino acid metabolism: 3, 3
- Inositol phosphate metabolism: 3, 2
- alpha-Linolenic acid metabolism: 3, 1
- D-Alanine metabolism: 3, 3
- Pentose and glucuronate interconversions: 2, 3
- Naphthalene degradation: 2, 10
- Butanoate metabolism: 2, 1
- Toluene degradation: 2, 3
- Carbon fixation in photosynthetic organisms: 2, 2
- Ascorbate and aldarate metabolism: 2, 3
- Arachidonic acid metabolism: 2, 3
- molybdenum cofactor biosynthesis: 2, 10
- Styrene degradation: 2, 5
- Ether lipid metabolism: 2, 2
- Aminoacyl-tRNA biosynthesis: 2, 3
- Primary bile acid biosynthesis: 2, 1
- pyoverdine I biosynthesis: 2, 0
- cyanate degradation: 1, 2
- C5-Branched dibasic acid metabolism: 1, 2
- enterobacterial common antigen biosynthesis: 1, 3
- Galactose metabolism: 1, 8
- superpathway of cytosolic glycolysis (plants), pyruvate dehydrogenase and TCA cycle: 1, 3
- unsaturated, even numbered fatty acid beta-oxidation: 1, 3
- Steroid degradation: 1, 2
- Biosynthesis of type II polyketide backbone: 1, 1
- pyruvate fermentation to acetate and lactate I: 1, 4
- Butirosin and neomycin biosynthesis: 1, 2
- Lipoic acid metabolism: 1, 2
- Rapoport-Luebering glycolytic shunt: 1, 1
- acetyl-CoA fermentation to butanoate II: 1, 1
- Ethylbenzene degradation: 1, 1
- superpathway of seleno-compound metabolism: 1, 3
- citrate lyase activation: 1, 1
- superpathway of (Kdo)2-lipid A biosynthesis: 1, 1
- trehalose degradation I (low osmolarity): 1, 1
- beta-alanine biosynthesis II: 1, 1
- Penicillin and cephalosporin biosynthesis: 1, 1
- base-degraded thiamine salvage: 1, 2
- sulfide oxidation III (persulfide dioxygenase): 1, 2
- Biosynthesis of ansamycins: 1, 1
- Glycosphingolipid biosynthesis - ganglio series: 1, 1
- Sphingolipid metabolism: 1, 1
- Kdo transfer to lipid IVA III (Chlamydia): 1, 1
- Phosphonate and phosphinate metabolism: 1, 1
- L-lysine biosynthesis I: 1, 0
- L-proline biosynthesis II (from arginine): 1, 0
- iron reduction and absorption: 1, 0
- L-methionine biosynthesis IV (archaea): 1, 0
- nitrogen fixation I (ferredoxin): 1, 0
- assimilatory sulfate reduction II: 1, 0

Biomass reaction Biomass Reaction: 0.4 Protein biosynthesis + 0.15 RNA transcription + 0.05 DNA replication + 0.05 Lipid + 0.2 Cofactor Pool + 20 H2O + 20 ATP => Biomass + 20 ADP + 20 Phosphate